Organism: Mus musculus
Category: Metabolic

Description
A triglyceride (TG, triacylglycerol, TAG, or triacylglyceride) is an ester derived from glycerol and three fatty acids. Triglycerides are the main constituents of body fat in humans and other animals, as well as vegetable fat. They are also present in the blood to enable the bidirectional transference of adipose fat and blood glucose from the liver, and are a major component of human skin oils (Wikipedia). De novo biosynthesis of triglycerides is also known as the phosphatidic acid pathway, and it is mainly associated with the liver and adipose tissue. All membrane-localized enzymes are coloured dark green in the image. First, dihydroxyacetone phosphate (or glycerone phosphate) from glycolysis is used by the cytosolic enzyme glycerol-3-phosphate dehydrogenase [NAD(+)] to synthesize sn-glycerol 3-phosphate. Second, the mitochondrial outer membrane enzyme glycerol-3-phosphate acyltransferase esterifies an acyl-group to the sn-1 position of sn-glycerol 3-phosphate to form 1-acyl-sn-glycerol 3-phosphate (lysophosphatidic acid or LPA). The next three steps are localized to the endoplasmic reticulum membrane. The enzyme 1-acyl-sn-glycerol-3-phosphate acyltransferase converts LPA into phosphatidic acid (1,2-diacyl-sn-glycerol 3-phosphate) by esterifying an acyl-group to the sn-2 position of the glycerol backbone. Next, magnesium-dependent phosphatidate phosphatase catalyzes the conversion of phosphatidic acid into diacylglycerol. Last, the enzyme diacylglycerol O-acyltransferase synthesizes triacylglycerol from diacylglycerol and a fatty acyl-CoA.

Steps
1. NADH + Dihydroxyacetone phosphate + Hydrogen Ion => NAD + Glycerol 3-phosphate; catalysed by Glycerol-3-phosphate dehydrogenase [NAD(+)], cytoplasmic (Gpd1)
2. Isotetracosanoyl-CoA + Glycerol 3-phosphate => Coenzyme A + LPA(i-24:0/0:0); catalysed by Glycerol-3-phosphate acyltransferase 1, mitochondrial (Gpam)
3. Transport: LPA(i-24:0/0:0) [Mitochondrial Outer Membrane] => LPA(i-24:0/0:0) [Endoplasmic Reticulum Membrane]
4. Tridecanoyl-CoA + LPA(i-24:0/0:0) => Coenzyme A + PA(i-24:0/13:0); catalysed by 1-acyl-sn-glycerol-3-phosphate acyltransferase beta (Agpat2)
5. Water + PA(i-24:0/13:0) => Phosphate + DG(i-24:0/13:0/0:0); catalysed by Phosphatidate phosphatase LPIN1 (Lpin1)
6. Palmityl-CoA + DG(i-24:0/13:0/0:0) => Coenzyme A + TG(i-24:0/13:0/16:0); catalysed by Diacylglycerol O-acyltransferase 1 (Dgat1)

Linked pathways
Glycolysis via Dihydroxyacetone phosphate

Proteins
Diacylglycerol O-acyltransferase 1 (Dgat1, Q9Z2A7); Glycerol-3-phosphate acyltransferase 1, mitochondrial (Gpam, Q61586); Phosphatidate phosphatase LPIN1 (Lpin1, Q91ZP3); 1-acyl-sn-glycerol-3-phosphate acyltransferase beta (Agpat2, Q8K3K7); Glycerol-3-phosphate dehydrogenase [NAD(+)], cytoplasmic (Gpd1, P13707)

Metabolites
Coenzyme A; DG(i-24:0/13:0/0:0); Dihydroxyacetone phosphate; Glycerol 3-phosphate; Hydrogen Ion; Isotetracosanoyl-CoA; LPA(i-24:0/0:0); NAD; NADH; PA(i-24:0/13:0); Palmityl-CoA; Phosphate; TG(i-24:0/13:0/16:0); Tridecanoyl-CoA; Water

Pathway: De Novo Triacylglycerol Biosynthesis TG(i-24:0/13:0/16:0) (SMP0104392, PW105432)